Methane metabolism in Brevibacillus laterosporus LMG 15441
Subsystem of KBase model GCF_000219535.2, a genome-scale metabolic model of Brevibacillus laterosporus LMG 15441. It holds 4 reactions and 5 genes.
The model file names no subsystems; reactions are grouped by the subsystem or pathway that their identifiers have in BiGG, VMH, KEGG or MetaCyc, so a group may be only a fragment of its pathway.

reaction | equation | compartment | EC | gene rule | PMID
(2R)-O-phospho-3-sulfolactate sulfo-lyase | Phosphoenolpyruvate + Sulfite => (2R)-Phosphosulfolactate | cytosol | 4.4.1.19 | BRLA_RS08145 | -
ATP:D-fructose-6-phosphate 1-phosphotransferase | ATP + D-fructose-6-phosphate <=> ADP + H+ + D-fructose-1,6-bisphosphate | cytosol | 2.7.1.11 | BRLA_RS04460 | -
D-Fructose-1,6-bisphosphate 1-phosphohydrolase | H2O + D-fructose-1,6-bisphosphate => Phosphate + D-fructose-6-phosphate | cytosol | 3.1.3.11 | BRLA_RS21550 and BRLA_RS19805 | -
D-fructose-1,6-bisphosphate D-glyceraldehyde-3-phosphate-lyase (glycerone-phosphate-forming) | D-fructose-1,6-bisphosphate <=> Glycerone-phosphate + Glyceraldehyde3-phosphate | cytosol | 4.1.2.13 | BRLA_RS21565 | -